# Metabolic pathways - Tauraco erythrolophus (red-crested turaco) (part 11 of 11)
KEGG pathway teo01100
Organism: Tauraco erythrolophus (red-crested turaco) (Eukaryotes > Animals > Birds > other Neoaves)
The steps and any description are KEGG's general ones. This genome's genes are matched to them by orthology.
Only part of this genome's gene assignments is listed here.

[Further reactions]
21-Deoxycortisol <=> 11beta-Hydroxyprogesterone. 21-Deoxycortisol + [Oxidized NADPH---hemoprotein reductase] + H2O <=> 11beta-Hydroxyprogesterone + [Reduced NADPH---hemoprotein reductase] + Oxygen (R04852, EC 1.14.14.19). Catalysed by steroid 17alpha-monooxygenase / 17alpha-hydroxyprogesterone deacetylase: CYP17A1.
5-Hydroxyindoleacetaldehyde <=> 5-Hydroxyindoleacetate. 5-Hydroxyindoleacetaldehyde + NAD+ + H2O <=> 5-Hydroxyindoleacetate + H+ + NADH (R04903, EC 1.2.1.3). Catalysed by aldehyde dehydrogenase (NAD+): ALDH2, ALDH3A2; aldehyde dehydrogenase family 9 member A1: ALDH9A1.
5-Hydroxyindoleacetaldehyde <=> 5-Hydroxyindoleacetate. 5-Hydroxyindoleacetaldehyde + Oxygen + H2O <=> 5-Hydroxyindoleacetate + Hydrogen peroxide (R04904, EC 1.2.3.1). Catalysed by aldehyde oxidase: AOX1.
5-Hydroxykynurenamine <=> 4,6-Dihydroxyquinoline. 5-Hydroxykynurenamine + H2O + Oxygen <=> 4,6-Dihydroxyquinoline + Ammonia + Hydrogen peroxide + H2O (R04908, EC 1.4.3.4). Catalysed by monoamine oxidase: 104382191, 104382192.
5-Hydroxykynurenamine <=> 5-Hydroxykynurenine. 5-Hydroxykynurenamine + CO2 <=> 5-Hydroxykynurenine (R04909, EC 4.1.1.28). Catalysed by aromatic-L-amino-acid/L-tryptophan decarboxylase: DDC.
Se-Methyl-L-selenocysteine <=> Methaneselenol. Se-Methyl-L-selenocysteine + H2O <=> Pyruvate + Ammonia + Methaneselenol (R09366, EC 4.4.1.1, 4.4.1.13). Catalysed by kynurenine---oxoglutarate transaminase / cysteine-S-conjugate beta-lyase / glutamine---phenylpyruvate transaminase: KYAT3, KYAT1; cystathionine gamma-lyase: CTH.
L-Selenocystathionine <=> Selenohomocysteine. L-Selenocystathionine + H2O <=> Selenohomocysteine + Ammonia + Pyruvate (R04941, EC 4.4.1.13). Catalysed by kynurenine---oxoglutarate transaminase / cysteine-S-conjugate beta-lyase / glutamine---phenylpyruvate transaminase: KYAT3, KYAT1.
Selenohomocysteine <=> L-Selenomethionine. Selenohomocysteine + 5-Methyltetrahydropteroyltri-L-glutamate <=> L-Selenomethionine + Tetrahydropteroyltri-L-glutamate (R09365, EC 2.1.1.13). Catalysed by 5-methyltetrahydrofolate--homocysteine methyltransferase: MTR.
L-Selenomethionine <=> Methaneselenol. L-Selenomethionine + H2O <=> Methaneselenol + Ammonia + 2-Oxobutanoate (R04770, EC 4.4.1.1). Catalysed by cystathionine gamma-lyase: CTH.
L-Selenomethionine <=> Selenomethionyl-tRNA(Met). ATP + L-Selenomethionine + tRNA(Met) <=> AMP + Diphosphate + Selenomethionyl-tRNA(Met) (R04773, EC 6.1.1.10). Catalysed by methionyl-tRNA synthetase: MARS2 (104372634).
D-Urobilinogen <=> Bilirubin beta-diglucuronide. Bilirubin beta-diglucuronide + 2 H2O + 3 Reduced acceptor <=> D-Urobilinogen + 2 D-Glucuronate + 3 Acceptor (R04979, EC 3.2.1.31). Catalysed by beta-glucuronidase: GUSB.
GA1 <=> GA2. GA1 + H2O <=> GA2 + D-Galactose (R05112, EC 3.2.1.23). Catalysed by beta-galactosidase: GLB1.
GA2 <=> Lactosylceramide. GA2 + H2O <=> Lactosylceramide + N-Acetyl-D-galactosamine (R03492, EC 3.2.1.52). Catalysed by hexosaminidase: HEXB, HEXA.
trans-3-Chloroacrylic acid <=> trans-3-Chloroallyl aldehyde. trans-3-Chloroallyl aldehyde + H2O <=> trans-3-Chloroacrylic acid + 2 H+ (R05237, EC 1.2.1.3). Catalysed by aldehyde dehydrogenase (NAD+): ALDH2, ALDH3A2.
trans-3-Chloroallyl aldehyde <=> trans-3-Chloro-2-propene-1-ol. trans-3-Chloro-2-propene-1-ol + NAD+ <=> trans-3-Chloroallyl aldehyde + NADH + H+ (R05233, EC 1.1.1.1). Catalysed by S-(hydroxymethyl)glutathione dehydrogenase / alcohol dehydrogenase: ADH5.
cis-3-Chloroacrylic acid <=> cis-3-Chloroallyl aldehyde. cis-3-Chloroallyl aldehyde + H2O <=> cis-3-Chloroacrylic acid + 2 H+ (R05238, EC 1.2.1.3). Catalysed by aldehyde dehydrogenase (NAD+): ALDH2, ALDH3A2.
cis-3-Chloroallyl aldehyde <=> cis-3-Chloro-2-propene-1-ol. cis-3-Chloro-2-propene-1-ol + NAD+ <=> cis-3-Chloroallyl aldehyde + NADH + H+ (R05234, EC 1.1.1.1). Catalysed by S-(hydroxymethyl)glutathione dehydrogenase / alcohol dehydrogenase: ADH5.
Chloroacetic acid <=> Chloroacetaldehyde. Chloroacetaldehyde + NAD+ + H2O <=> Chloroacetic acid + NADH + H+ (R05286, EC 1.2.1.3). Catalysed by aldehyde dehydrogenase (NAD+): ALDH2, ALDH3A2.
cis-2-Chloro-4-carboxymethylenebut-2-en-1,4-olide <=> 2-Chloromaleylacetate. cis-2-Chloro-4-carboxymethylenebut-2-en-1,4-olide + H2O <=> 2-Chloromaleylacetate (R05511, EC 3.1.1.45). Catalysed by carboxymethylenebutenolidase: 104374212.
Sialyl-Tn antigen <=> Tn antigen. CMP-N-acetylneuraminate + Tn antigen <=> CMP + Sialyl-Tn antigen (R05911, EC 2.4.3.3). Catalysed by alpha-N-acetylgalactosaminide alpha-2,6-sialyltransferase (sialyltransferase 7A): ST6GALNAC1.
GT1aalpha <=> GD1a. CMP-N-acetylneuraminate + GD1a <=> CMP + GT1aalpha (R05945). Catalysed by N-acetylgalactosaminide alpha-2,6-sialyltransferase (sialyltransferase 7F): ST6GALNAC6 (104378651).
GQ1balpha <=> GT1b. CMP-N-acetylneuraminate + GT1b <=> CMP + GQ1balpha (R05951). Catalysed by N-acetylgalactosaminide alpha-2,6-sialyltransferase (sialyltransferase 7F): ST6GALNAC6.
GD1a <=> GM1b. CMP-N-acetylneuraminate + GM1b <=> CMP + GD1a (R05959, EC 2.4.3.7). Catalysed by N-acetylgalactosaminide alpha-2,6-sialyltransferase (sialyltransferase 7D): ST6GALNAC4; N-acetylgalactosaminide alpha-2,6-sialyltransferase (sialyltransferase 7E): ST6GALNAC5 (104376647); N-acetylgalactosaminide alpha-2,6-sialyltransferase (sialyltransferase 7F): ST6GALNAC6.
Forssman antigen <=> Globoside. UDP-N-acetyl-D-galactosamine + Globoside <=> UDP + Forssman antigen (R05965, EC 2.4.1.88). Catalysed by globoside alpha-N-acetylgalactosaminyltransferase: GBGT1.
Forssman antigen <=> Globoside. H2O + Forssman antigen <=> N-Acetyl-D-galactosamine + Globoside (R05966, EC 3.2.1.49). Catalysed by alpha-N-acetylgalactosaminidase: NAGA (104383723).
Sialyl-3-paragloboside <=> IV3NeuAc,III3Fuc-nLc4Cer. GDP-L-fucose + Sialyl-3-paragloboside <=> GDP + IV3NeuAc,III3Fuc-nLc4Cer (R06075, EC 2.4.1.65, 2.4.1.-). Catalysed by galactoside 3(4)-fucosyltransferase 3: 104378934; galactoside alpha-1,3-fucosyltransferase 7: FUT7 (104372443).
Fuc-Lc4Cer <=> Lc4Cer. GDP-L-fucose + Lc4Cer <=> GDP + Fuc-Lc4Cer (R06155, EC 2.4.1.65). Catalysed by galactoside 3(4)-fucosyltransferase 3: 104378934.
Type IA glycolipid <=> ALeb glycolipid. GDP-L-fucose + Type IA glycolipid <=> GDP + ALeb glycolipid (R06162, EC 2.4.1.65). Catalysed by galactoside 3(4)-fucosyltransferase 3: 104378934.
Type IA glycolipid <=> IV2Fuc-Lc4Cer. UDP-N-acetyl-D-galactosamine + IV2Fuc-Lc4Cer <=> UDP + Type IA glycolipid (R06167, EC 2.4.1.40). Catalysed by histo-blood group ABO system transferase: 104380311.
Type II A antigen <=> IV2Fuc-nLc4Cer. UDP-N-acetyl-D-galactosamine + IV2Fuc-nLc4Cer <=> UDP + Type II A antigen (R06187, EC 2.4.1.40). Catalysed by histo-blood group ABO system transferase: 104380311.
Type IIIH glycolipid <=> Type IIIA glycolipid. UDP-N-acetyl-D-galactosamine + Type IIIH glycolipid <=> UDP + Type IIIA glycolipid (R06197, EC 2.4.1.40). Catalysed by histo-blood group ABO system transferase: 104380311.
20-HETE <=> Arachidonate. Arachidonate + [Reduced NADPH---hemoprotein reductase] + Oxygen <=> 20-HETE + [Oxidized NADPH---hemoprotein reductase] + H2O (R07041, EC 1.14.14.80). Catalysed by long-chain fatty acid omega-monooxygenase: CYP2U1 (104369694).
11H-14,15-EETA <=> 15(S)-HPETE. 15(S)-HPETE <=> 11H-14,15-EETA (R07043, EC 1.14.14.1). Catalysed by cytochrome P450 family 2 subfamily C: 104374656; cytochrome P450 family 2 subfamily J: 104371533, 104377407, 104382055.
15(S)-HPETE <=> 15H-11,12-EETA (R07042, EC 1.14.14.1). Catalysed by cytochrome P450 family 2 subfamily C: 104374656; cytochrome P450 family 2 subfamily J: 104371533, 104377407, 104382055.
15H-11,12-EETA <=> 11,12,15-THETA. 15H-11,12-EETA + H2O <=> 11,12,15-THETA (R07044, EC 1.14.14.1). Catalysed by cytochrome P450 family 2 subfamily J: 104371533, 104377407, 104382055.
11H-14,15-EETA <=> 11,14,15-THETA. 11H-14,15-EETA + H2O <=> 11,14,15-THETA (R07045, EC 1.14.14.1). Catalysed by cytochrome P450 family 2 subfamily J: 104371533, 104377407, 104382055.
19(S)-HETE <=> Arachidonate. Arachidonate + [Reduced NADPH---hemoprotein reductase] + Oxygen <=> 19(S)-HETE + [Oxidized NADPH---hemoprotein reductase] + H2O (R07046, EC 1.14.14.1, 1.14.14.80). Catalysed by cytochrome P450 family 2 subfamily J: 104371533, 104377407, 104382055; long-chain fatty acid omega-monooxygenase: CYP2U1.
9(10)-EpOME <=> Linoleate. Linoleate + Oxygen + NADPH + H+ <=> 9(10)-EpOME + NADP+ + H2O (R07055, EC 1.14.14.1). Catalysed by cytochrome P450 family 2 subfamily C: 104374656; cytochrome P450 family 2 subfamily J: 104371533, 104377407, 104382055; cytochrome P450 family 3 subfamily A: 104382772.
12(13)-EpOME <=> Linoleate. Linoleate + Oxygen + NADPH + H+ <=> 12(13)-EpOME + NADP+ + H2O (R07056, EC 1.14.14.1). Catalysed by cytochrome P450 family 2 subfamily C: 104374656; cytochrome P450 family 2 subfamily J: 104371533, 104377407, 104382055; cytochrome P450 family 3 subfamily A: 104382772.
1-(1-Alkenyl)-sn-glycero-3-phosphoethanolamine <=> O-1-Alk-1-enyl-2-acyl-sn-glycero-3-phosphoethanolamine. O-1-Alk-1-enyl-2-acyl-sn-glycero-3-phosphoethanolamine + H2O <=> 1-(1-Alkenyl)-sn-glycero-3-phosphoethanolamine + Carboxylate (R07379, EC 3.1.1.4). Catalysed by secretory phospholipase A2: PLA2G12A, 104373682, 104374300, 104374301, 104374302, PLA2G10, PLA2G1B, PLA2G12B; cytosolic phospholipase A2: 104371352, PLA2G4A, PLA2G4B, 104378486, 104378487, 104378489, 104380999, PLA2G4F, 104383246, 104383247; calcium-independent phospholipase A2: PLA2G6.
1-(1-Alkenyl)-sn-glycero-3-phosphoethanolamine <=> 1-(1-Alkenyl)-sn-glycerol. 1-(1-Alkenyl)-sn-glycero-3-phosphoethanolamine + H2O <=> 1-(1-Alkenyl)-sn-glycerol + Ethanolamine phosphate (R07380, EC 3.1.4.-). Catalysed by ectonucleotide pyrophosphatase/phosphodiesterase family member 6: ENPP6 (104372595).
1-(1-Alkenyl)-sn-glycero-3-phosphoethanolamine <=> 1-(1-Alkenyl)-sn-glycero-3-phosphate. 1-(1-Alkenyl)-sn-glycero-3-phosphoethanolamine + H2O <=> 1-(1-Alkenyl)-sn-glycero-3-phosphate + Ethanolamine (R07388, EC 3.1.4.39). Catalysed by ectonucleotide pyrophosphatase/phosphodiesterase family member 2: ENPP2 (104375593); lysophospholipase D: GDPD1 (104383282).
4-Fluoromuconolactone <=> 2-Maleylacetate. 4-Fluoromuconolactone + H2O <=> 2-Maleylacetate + Hydrofluoric acid (R08121, EC 3.1.1.45). Catalysed by carboxymethylenebutenolidase: 104374212.
9-cis-Retinal <=> 9-cis-Retinoic acid. 9-cis-Retinal + Oxygen + H2O <=> 9-cis-Retinoic acid + Hydrogen peroxide (R08384, EC 1.2.3.1). Catalysed by aldehyde oxidase: AOX1.
9-cis-Retinal <=> 9-cis-Retinoic acid. 9-cis-Retinal + NAD+ + H2O <=> 9-cis-Retinoic acid + NADH + H+ (R08385, EC 1.2.1.36). Catalysed by retinal dehydrogenase: 104370442, ALDH1A2, ALDH1A1, ALDH1A3.
9-cis-Retinol <=> 9-cis-Retinal. 9-cis-Retinol + NADP+ <=> 9-cis-Retinal + NADPH + H+ (R08383, EC 1.1.1.-). Catalysed by retinol dehydrogenase 12: 104371077.
Allopregnanolone <=> 5alpha-Pregnane-3alpha,17alpha-diol-20-one. Allopregnanolone + [Reduced NADPH---hemoprotein reductase] + Oxygen <=> 5alpha-Pregnane-3alpha,17alpha-diol-20-one + [Oxidized NADPH---hemoprotein reductase] + H2O (R13213, EC 1.14.14.19). Catalysed by steroid 17alpha-monooxygenase / 17alpha-hydroxyprogesterone deacetylase: CYP17A1.
N-Acetyl-D-galactosamine <=> N-Acetyl-alpha-D-galactosamine 1-phosphate. N-Acetyl-D-galactosamine + ATP <=> N-Acetyl-alpha-D-galactosamine 1-phosphate + ADP (R08967, EC 2.7.1.157). Catalysed by N-acetylgalactosamine kinase: GALK2 (104384173).
Links Long-chain acyl-CoA and CoA. Long-chain acyl-CoA + H2O <=> Long-chain fatty acid + CoA (R09450, EC 3.1.2.2). Catalysed by acyl-coenzyme A thioesterase 1/2/4: 104379374, 104381215, 104382287; acyl-coenzyme A thioesterase 7: ACOT7; acyl-coenzyme A thioesterase MBLAC2: MBLAC2 (104378591).
Phosphatidylinositol-3,4,5-trisphosphate <=> 1-Phosphatidyl-1D-myo-inositol 3,4-bisphosphate. Phosphatidylinositol-3,4,5-trisphosphate + H2O <=> 1-Phosphatidyl-1D-myo-inositol 3,4-bisphosphate + Orthophosphate (R09827, EC 3.1.3.36, 3.1.3.86). Catalysed by inositol polyphosphate 5-phosphatase INPP5B/F: OCRL, INPP5B; phosphatidylinositol-3,4,5-trisphosphate 5-phosphatase 1: INPP5D (104382240); inositol polyphosphate 5-phosphatase INPP5E: INPP5E; synaptojanin: SYNJ2, SYNJ1.
Leukotriene C4 <=> Leukotriene D4. Leukotriene C4 + H2O <=> Leukotriene D4 + L-Glutamate (R09875, EC 3.4.19.14). Catalysed by gamma-glutamyltranspeptidase / glutathione hydrolase / leukotriene-C4 hydrolase: GGT1, GGT5.
Linamarin <=> Acetone cyanohydrin. Linamarin + H2O <=> Acetone cyanohydrin + beta-D-Glucose (R10040, EC 3.2.1.21). Catalysed by beta-glucosidase: 104381412.
N-Acetylaspartylglutamate <=> N-Acetyl-L-aspartate. ATP + N-Acetyl-L-aspartate + L-Glutamate <=> ADP + Orthophosphate + N-Acetylaspartylglutamate (R10678, EC 6.3.2.41). Catalysed by beta-citrylglutamate/N-acetylaspartylglutamate synthase: RIMKLB.
Very-long-chain (3R)-3-hydroxyacyl-CoA <=> Very-long-chain 3-oxoacyl-CoA. Very-long-chain (3R)-3-hydroxyacyl-CoA + NADP+ <=> Very-long-chain 3-oxoacyl-CoA + NADPH + H+ (R10826, EC 1.1.1.330). Catalysed by 17beta-estradiol 17-dehydrogenase / very-long-chain 3-oxoacyl-CoA reductase: HSD17B12.
Very-long-chain (3R)-3-hydroxyacyl-CoA <=> Very-long-chain trans-2,3-dehydroacyl-CoA. Very-long-chain (3R)-3-hydroxyacyl-CoA <=> Very-long-chain trans-2,3-dehydroacyl-CoA + H2O (R10827, EC 4.2.1.134). Catalysed by very-long-chain (3R)-3-hydroxyacyl-CoA dehydratase: HACD1 (104370549), HACD3 (104370945), HACD2 (104371504), HACD4 (104381756).
1-Phosphatidyl-1D-myo-inositol 3,5-bisphosphate <=> 1-Phosphatidyl-1D-myo-inositol 5-phosphate. 1-Phosphatidyl-1D-myo-inositol 3,5-bisphosphate + H2O <=> 1-Phosphatidyl-1D-myo-inositol 5-phosphate + Orthophosphate (R10928, EC 3.1.3.95). Catalysed by myotubularin: MTM1; myotubularin-related protein 1/2: MTMR2 (104373711), MTMR1 (104380820); myotubularin-related protein 3/4: MTMR4 (104371880), MTMR3 (104380253); myotubularin-related protein 6/7/8: MTMR8 (104379934), MTMR7 (104381884), MTMR6 (104383915); myotubularin-related protein 14: MTMR14 (104373539).
1-Phosphatidyl-1D-myo-inositol 5-phosphate <=> 1-Phosphatidyl-D-myo-inositol 4,5-bisphosphate. ATP + 1-Phosphatidyl-1D-myo-inositol 5-phosphate <=> ADP + 1-Phosphatidyl-D-myo-inositol 4,5-bisphosphate (R05803, EC 2.7.1.149). Catalysed by 1-phosphatidylinositol-5-phosphate 4-kinase: PIP4K2A (104377470), PIP4K2B (104382312).
(S)-2-Aminobutanoate <=> 2-Oxobutanoate. (S)-2-Aminobutanoate + 2-Oxoglutarate <=> 2-Oxobutanoate + L-Glutamate (R10991, EC 2.6.1.42). Catalysed by branched-chain amino acid aminotransferase: BCAT1.
(S)-2-Aminobutanoate <=> 2-Oxobutanoate. L-Alanine + 2-Oxobutanoate <=> Pyruvate + (S)-2-Aminobutanoate (R10992, EC 2.6.1.44). Catalysed by alanine-glyoxylate transaminase / (R)-3-amino-2-methylpropionate-pyruvate transaminase: AGXT2.
(S)-2-Aminobutanoate <=> gamma-L-Glutamyl-L-2-aminobutyrate. ATP + L-Glutamate + (S)-2-Aminobutanoate <=> ADP + Orthophosphate + gamma-L-Glutamyl-L-2-aminobutyrate (R10993, EC 6.3.2.2). Catalysed by glutamate---cysteine ligase catalytic subunit: GCLC; glutamate---cysteine ligase regulatory subunit: GCLM.
gamma-L-Glutamyl-L-2-aminobutyrate <=> Ophthalmate. ATP + gamma-L-Glutamyl-L-2-aminobutyrate + Glycine <=> ADP + Orthophosphate + Ophthalmate (R10994, EC 6.3.2.3). Catalysed by glutathione synthase: GSS.
1-Phosphatidyl-1D-myo-inositol 3,5-bisphosphate <=> 1-Phosphatidyl-1D-myo-inositol 3-phosphate. 1-Phosphatidyl-1D-myo-inositol 3,5-bisphosphate + H2O <=> 1-Phosphatidyl-1D-myo-inositol 3-phosphate + Orthophosphate (R12124, EC 3.1.3.-). Catalysed by phosphatidylinositol 3,5-bisphosphate 5-phosphatase: FIG4 (104378745).
Polyprenol <=> Dolichol. Dolichol + NADP+ <=> Polyprenol + NADPH + H+ (R12299, EC 1.3.1.94). Catalysed by 3-oxo-5-alpha-steroid 4-dehydrogenase 3 / polyprenol reductase: SRD5A3.
Dolichol <=> Dolichyl phosphate. CTP + Dolichol <=> CDP + Dolichyl phosphate (R01018, EC 2.7.1.108). Catalysed by dolichol kinase: DOLK (104374805).
Dolichal <=> ditrans,polycis-Polyprenal. Dolichal + NADP+ <=> ditrans,polycis-Polyprenal + NADPH + H+ (R13444, EC 1.3.1.94). Catalysed by 3-oxo-5-alpha-steroid 4-dehydrogenase 3 / polyprenol reductase: SRD5A3.
Daidzin <=> Daidzein. Daidzin + H2O <=> Daidzein + beta-D-Glucose (R13051, EC 3.2.1.21). Catalysed by beta-glucosidase: 104381412.
Globo-H <=> Globo-A. Globo-H + UDP-N-acetyl-D-galactosamine <=> Globo-A + UDP (R13171, EC 2.4.1.40). Catalysed by histo-blood group ABO system transferase: 104380311.
Globo-H <=> Globo-B. Globo-H + UDP-D-galactose <=> Globo-B + UDP (R13172, EC 2.4.1.37). Catalysed by histo-blood group ABO system transferase: 104380311.
Type II A antigen <=> III3,IV2Fuca,IV3GalNAca-nLc4-Cer. Type II A antigen + GDP-L-fucose <=> III3,IV2Fuca,IV3GalNAca-nLc4-Cer + GDP (R13173, EC 2.4.1.65). Catalysed by galactoside 3(4)-fucosyltransferase 3: 104378934.
5alpha-Pregnane-3,20-dione <=> 5alpha-Pregnan-17alpha-ol-3,20-dione. 5alpha-Pregnane-3,20-dione + [Reduced NADPH---hemoprotein reductase] + Oxygen <=> 5alpha-Pregnan-17alpha-ol-3,20-dione + [Oxidized NADPH---hemoprotein reductase] + H2O (R13212, EC 1.14.14.19). Catalysed by steroid 17alpha-monooxygenase / 17alpha-hydroxyprogesterone deacetylase: CYP17A1.
(GlcN)1 (Man)3 (EtN)2 (P)2 (protein)1 (Ino-P)1 <=> (GalNAc)1 (GlcN)1 (Man)3 (EtN)2 (P)2 (protein)1 (Ino-P)1. UDP-N-acetyl-D-galactosamine + G13046 <=> UDP + G13350 (R13390). Catalysed by post-GPI attachment to proteins factor 4: PGAP4 (104375377).
21-Deoxycortisol <=> 11beta-Hydroxyandrost-4-ene-3,17-dione. 21-Deoxycortisol + [Reduced NADPH---hemoprotein reductase] + Oxygen <=> 11beta-Hydroxyandrost-4-ene-3,17-dione + Acetate + [Oxidized NADPH---hemoprotein reductase] + H2O (R13460, EC 1.14.14.32). Catalysed by steroid 17alpha-monooxygenase / 17alpha-hydroxyprogesterone deacetylase: CYP17A1.
Acyl-[acyl-carrier protein] + Malonyl-[acyl-carrier protein] <=> 3-Oxoacyl-[acyl-carrier protein] + CO2 + Acyl-carrier protein (R02768, EC 2.3.1.179). Catalysed by 3-oxoacyl-[acyl-carrier-protein] synthase II: OXSM.

[Other genes on the map]
UQCRFS1 (104378061): cytochrome b-c1 complex subunit Rieske, mitochondrial [K00411; EC 7.1.1.8]
UQCRC1 (104378536): ubiquinol-cytochrome c reductase core subunit 1 [K00414]
UQCRC2 (104370118): ubiquinol-cytochrome c reductase core subunit 2 [K00415]
UQCRH (104371383): ubiquinol-cytochrome c reductase subunit 6 [K00416]
UQCRB (104373041): ubiquinol-cytochrome c reductase subunit 7 [K00417]
SCD5 (104369864): stearoyl-CoA desaturase 5 [K00507; EC 1.14.19.1]
SCD (104371959): acyl-CoA desaturase [K00507; EC 1.14.19.1]
104371109: galactosylgalactosylxylosylprotein 3-beta-glucuronosyltransferase 1-like [K00735; EC 2.4.1.135]
B3GAT1 (104376325): LOW QUALITY PROTEIN: galactosylgalactosylxylosylprotein 3-beta-glucuronosyltransferase 1-like [K00735; EC 2.4.1.135]
ST6GAL2 (104382926): LOW QUALITY PROTEIN: beta-galactoside alpha-2,6-sialyltransferase 2 [K00779; EC 2.4.3.1]
ATP4B (104375187): potassium-transporting ATPase subunit beta [K01543; EC 7.2.2.19]
ATP12A (104373628): potassium-transporting ATPase alpha chain 2 [K01544; EC 7.2.2.19]
GLCE (104384146): D-glucuronyl C5-epimerase [K01793; EC 5.1.3.17]
ATP5PB (104376476): F-type H+-transporting ATPase subunit b [K02127]
ATP5MC1 (104371453): F-type H+-transporting ATPase subunit c [K02128]
ATP5MC3 (104381654): F-type H+-transporting ATPase subunit c [K02128]
ATP5MF (104371710): F-type H+-transporting ATPase subunit f [K02130]
ATP5PF (104383196): F-type H+-transporting ATPase subunit 6 [K02131]
ATP5F1A (104370192): F-type H+-transporting ATPase subunit alpha [K02132]
ATP5F1B (104382696): ATP synthase subunit beta, mitochondrial [K02133; EC 7.1.2.2]
ATP5F1E (104380539): F-type H+-transporting ATPase subunit epsilon [K02135]
ATP5F1C (104374411): F-type H+-transporting ATPase subunit gamma [K02136]
ATP5PO (104375515): F-type H+-transporting ATPase subunit O [K02137]
ATP5PD (104374274): F-type H+-transporting ATPase subunit d [K02138]
ATP6V1H (104379127): V-type H+-transporting ATPase subunit H [K02144]
ATP6V1A (104371937): V-type proton ATPase catalytic subunit A [K02145; EC 7.1.2.2]
ATP6V0D1 (104372548): V-type proton ATPase subunit d 1 [K02146]
ATP6V1B1 (104377544): LOW QUALITY PROTEIN: V-type proton ATPase subunit B-like [K02147]
ATP6V1B2 (104378703): V-type proton ATPase subunit B, brain isoform [K02147]
ATP6V1C2 (104376729): V-type H+-transporting ATPase subunit C [K02148]
ATP6V1C1 (104382169): V-type H+-transporting ATPase subunit C [K02148]
ATP6V1D (104381952): V-type H+-transporting ATPase subunit D [K02149]
ATP6V1E1 (104370845): V-type H+-transporting ATPase subunit E [K02150]
ATP6V0E1 (104372790): V-type H+-transporting ATPase subunit e [K02153]
ATP6V0A1 (104370506): V-type proton ATPase 116 kDa subunit a isoform 1 isoform X1 [K02154]
ATP6V0A2 (104375610): V-type proton ATPase 116 kDa subunit a isoform 2 [K02154]
TCIRG1 (104375761): V-type proton ATPase 116 kDa subunit a isoform 3 [K02154]
ATP6V0A4 (104375902): V-type proton ATPase 116 kDa subunit a isoform 4 [K02154]
ATP6V0C (104371379): V-type H+-transporting ATPase 16kDa proteolipid subunit [K02155]
COX11 (104376365): cytochrome c oxidase assembly protein subunit 11 [K02258]
COX4I1 (104381580): cytochrome c oxidase subunit 4 [K02263]
COX5A (104371005): cytochrome c oxidase subunit 5a [K02264]
COX6A1 (104370202): cytochrome c oxidase subunit 6a [K02266]
COX6C (104384399): cytochrome c oxidase subunit 6c [K02268]
COX7A2 (104376174): cytochrome c oxidase subunit 7a [K02270]
COX7A2L (104377604): cytochrome c oxidase subunit 7a [K02270]
COX7B (104377263): cytochrome c oxidase subunit 7b [K02271]
COX7C (104369910): cytochrome c oxidase subunit 7c [K02272]
GNPDA2 (104370880): glucosamine-6-phosphate isomerase 2 isoform X1 [K02564; EC 3.5.99.6]
GNPDA1 (104371632): LOW QUALITY PROTEIN: glucosamine-6-phosphate isomerase 1-like [K02564; EC 3.5.99.6]
NDST1 (104381962): LOW QUALITY PROTEIN: bifunctional heparan sulfate N-deacetylase/N-sulfotransferase 1-like [K02576; EC 3.5.1.-, 2.8.2.8]
NDST2 (104382789): bifunctional heparan sulfate N-deacetylase/N-sulfotransferase 2 isoform X1 [K02577; EC 3.5.1.-, 2.8.2.8]
104379105: bifunctional heparan sulfate N-deacetylase/N-sulfotransferase 3 [K02578; EC 3.5.1.-, 2.8.2.8]
104376539: bifunctional heparan sulfate N-deacetylase/N-sulfotransferase 4 [K02579; EC 3.5.1.-, 2.8.2.8]
SLC33A1 (104384622): LOW QUALITY PROTEIN: acetyl-coenzyme A transporter 1-like [K03372; EC 2.3.1.-]
ATP6V0B (104372464): V-type H+-transporting ATPase 21kDa proteolipid subunit [K03661]
104378072: uncharacterized protein LOC104378072 [K03662]
ST3GAL6 (104380324): CMP-N-acetylneuraminate-beta-1,4-galactoside alpha-2,3-sialyltransferase isoform X1 [K03792; EC 2.4.3.6]
NDUFS6 (104383280): NADH dehydrogenase (ubiquinone) Fe-S protein 6 [K03939]
NDUFV3 (104370557): NADH dehydrogenase (ubiquinone) flavoprotein 3 [K03944]
COXFA4 (104383670): NADH dehydrogenase (ubiquinone) 1 alpha subcomplex subunit 4 [K03948]
NDUFA5 (104370962): NADH dehydrogenase (ubiquinone) 1 alpha subcomplex subunit 5 [K03949]
NDUFA6 (104373727): NADH dehydrogenase (ubiquinone) 1 alpha subcomplex subunit 6 [K03950]
NDUFA8 (104378648): NADH dehydrogenase (ubiquinone) 1 alpha subcomplex subunit 8 [K03952]
NDUFA9 (104370027): NADH dehydrogenase (ubiquinone) 1 alpha subcomplex subunit 9 [K03953]
NDUFA10 (104381337): NADH dehydrogenase (ubiquinone) 1 alpha subcomplex subunit 10 [K03954]
NDUFA11 (104381239): NADH dehydrogenase (ubiquinone) 1 alpha subcomplex subunit 11 [K03956]
NDUFB1 (104380012): NADH dehydrogenase (ubiquinone) 1 beta subcomplex subunit 1 [K03957]
NDUFB3 (104372720): NADH dehydrogenase (ubiquinone) 1 beta subcomplex subunit 3 [K03959]
NDUFB4 (104376910): NADH dehydrogenase (ubiquinone) 1 beta subcomplex subunit 4 [K03960]
NDUFB5 (104384430): NADH dehydrogenase (ubiquinone) 1 beta subcomplex subunit 5 [K03961]
NDUFB6 (104382945): NADH dehydrogenase (ubiquinone) 1 beta subcomplex subunit 6 [K03962]
NDUFB8 (104377269): NADH dehydrogenase (ubiquinone) 1 beta subcomplex subunit 8 [K03964]
NDUFB9 (104384461): NADH dehydrogenase (ubiquinone) 1 beta subcomplex subunit 9 [K03965]
NDUFB10 (104369793): NADH dehydrogenase (ubiquinone) 1 beta subcomplex subunit 10 [K03966]
NDUFC2 (104370116): NADH dehydrogenase (ubiquinone) 1 subunit C2 [K03968]
PIGK (104376646): GPI-anchor transamidase subunit K [K05290]
PIGS (104372158): GPI-anchor transamidase subunit S [K05291]
PIGT (104370166): GPI-anchor transamidase subunit T [K05292]
PIGU (104377165): GPI-anchor transamidase subunit U [K05293]
CYCS (104378398): cytochrome c [K08738]
B4GALNT3 (104380326): LOW QUALITY PROTEIN: beta-1,4-N-acetylgalactosaminyltransferase 3-like [K09656; EC 2.4.1.244]
CHST8 (104376403): carbohydrate 4-sulfotransferase 8 [K09672; EC 2.8.2.-]
CHST9 (104374144): carbohydrate 4-sulfotransferase 9 [K09673; EC 2.8.2.-]
CHST10 (104375133): carbohydrate 3-sulfotransferase 10 [K09674; EC 2.8.2.-]
104374175: fatty acid desaturase 1-like [K10224; EC 1.14.19.44]
104382106: fatty acid desaturase 1-like [K10224; EC 1.14.19.44]
104382107: fatty acid desaturase 1-like [K10224; EC 1.14.19.44]
NDUFA12 (104382079): NADH dehydrogenase (ubiquinone) 1 alpha subcomplex subunit 12 [K11352]
PFKFB2 (104382635): 6-phosphofructo-2-kinase/fructose-2, 6-bisphosphatase 2 [K19029; EC 2.7.1.105, 3.1.3.46]
104374034: 6-phosphofructo-2-kinase/fructose-2, 6-bisphosphatase 4 isoform X1 [K19030; EC 2.7.1.105, 3.1.3.46]

[Modules complete in this genome]
C19/C18-Steroid hormone biosynthesis, pregnenolone => androstenedione => estrone (M00110)
Serine biosynthesis, glycerate-3P => serine (M00020)
GABA (gamma-Aminobutyrate) shunt (M00027)
Thyroid hormone biosynthesis, tyrosine => triiodothyronine/thyroxine (M00043)
Methionine degradation (M00035)
Ubiquinone biosynthesis, eukaryotes, 4-hydroxybenzoate + polyprenyl-PP => ubiquinone (M00128)
Ascorbate biosynthesis, animals, glucose-1P => ascorbate (M00129)
Adenine ribonucleotide biosynthesis, IMP => ADP,ATP (M00049)
Guanine ribonucleotide biosynthesis, IMP => GDP,GTP (M00050)
Pyrimidine ribonucleotide biosynthesis, UMP => UDP/UTP,CDP/CTP (M00052)
Inositol phosphate metabolism, PI=> PIP2 => Ins(1,4,5)P3 => Ins(1,3,4,5)P4 (M00130)
Inositol phosphate metabolism, Ins(1,3,4)P3 => phytate (M00132)
Polyamine biosynthesis, arginine => ornithine => putrescine (M00134)
Deoxyribonucleotide biosynthesis, ADP/GDP/CDP/UDP => dATP/dGTP/dCTP/dUTP (M00053)
beta-Oxidation, acyl-CoA synthesis (M00086)
GABA biosynthesis, eukaryotes, putrescine => GABA (M00135)
Lactosylceramide biosynthesis (M00066)
C1-unit interconversion, eukaryotes (M00141)
Glycosaminoglycan biosynthesis, chondroitin sulfate backbone (M00058)
Glycosaminoglycan biosynthesis, heparan sulfate backbone (M00059)
Cysteine biosynthesis, homocysteine + serine => cysteine (M00338)
Melatonin biosynthesis, animals, tryptophan => serotonin => melatonin (M00037)
Tyrosine degradation, tyrosine => homogentisate (M00044)
Succinate dehydrogenase (ubiquinone) (M00148)
Citrate cycle, second carbon oxidation, 2-oxoglutarate => oxaloacetate (M00011)
Glycolysis, core module involving three-carbon compounds (M00002)
Gluconeogenesis, oxaloacetate => fructose-6P (M00003)
Pentose phosphate pathway (Pentose phosphate cycle) (M00004)
PRPP biosynthesis, ribose-5P => PRPP (M00005)
Pentose phosphate pathway, oxidative phase, glucose-6P => ribulose-5P (M00006)
Glycolysis (Embden-Meyerhof pathway), glucose => pyruvate (M00001)
Glutathione biosynthesis, glutamate => glutathione (M00118)
Fatty acid elongation in endoplasmic reticulum (M00415)
Pentose phosphate pathway, non-oxidative phase, fructose-6P => ribose-5P (M00007)
Proline biosynthesis, glutamate => proline (M00015)
Acylglycerol degradation (M00098)
Sphingosine biosynthesis (M00099)
Sphingosine degradation (M00100)
UDP-Glc biosynthesis, Glc => UDP-Glc (M00549)
Galactose degradation, Leloir pathway, galactose => alpha-D-glucose-1P (M00632)
UDP-Gal biosynthesis, Gal => UDP-Gal (M00554)
Sulfoglycolipids biosynthesis, ceramide/1-alkyl-2-acylglycerol => sulfatide/seminolipid (M00067)
Glycosphingolipid biosynthesis, globo-series, LacCer => Gb4Cer (M00068)
Glycosphingolipid biosynthesis, ganglio series, LacCer => GT3 (M00069)
Glycosphingolipid biosynthesis, lacto-series, LacCer => Lc4Cer (M00070)
Glycosphingolipid biosynthesis, neolacto-series, LacCer => nLc4Cer (M00071)
Dermatan sulfate degradation (M00076)
Chondroitin sulfate degradation (M00077)
Keratan sulfate degradation (M00079)
Fatty acid biosynthesis, initiation (M00082)
Fatty acid biosynthesis, elongation (M00083)
Pyruvate oxidation, pyruvate => acetyl-CoA (M00307)
Fatty acid elongation in mitochondria (M00085)
beta-Oxidation (M00087)
Triacylglycerol biosynthesis (M00089)
Phosphatidylcholine (PC) biosynthesis, choline => PC (M00090)
Phosphatidylcholine (PC) biosynthesis, PE => PC (M00091)
Phosphatidylethanolamine (PE) biosynthesis, ethanolamine => PE (M00092)
Ceramide biosynthesis (M00094)
Tetrahydrobiopterin biosynthesis, GTP => BH4 (M00842)
Glycogen degradation, glycogen => glucose-6P (M00855)
Glycogen biosynthesis, glucose-1P => glycogen/starch (M00854)
UDP-GlcNAc biosynthesis, eukaryotes, Fru-6P => UDP-GlcNAc (M00892)
Proline degradation, proline => glutamate (M00970)
Proline metabolism (M00972)
Guanine ribonucleotide degradation, GMP => Urate (M00959)
CMP-Neu5Ac/Neu5Gc biosynthesis, animals, UDP-GlcNAc => CMP-Neu5Ac => CMP-Neu5Gc (M00955)
Betaine metabolism, animals, betaine => glycine (M00974)
Adenine ribonucleotide degradation, AMP => Urate (M00958)
GDP-L-Fuc biosynthesis, GDP-Man => GDP-L-Fuc (M01016)
GDP-Man biosynthesis, Man => GDP-Man (M01015)
GDP-L-Fuc biosynthesis, L-Fuc => GDP-L-Fuc (M01001)
GDP-Man biosynthesis, Fru-6P => GDP-Man (M01000)
C19-Steroid hormone biosynthesis, pregnenolone => testosterone => dihydrotestosterone (M00976)
